tRNA charging in Pseudomonas aeruginosa PAO1
Subsystem of pair2_40-160GAP (csiro/PLUM), a genome-scale metabolic model of Pseudomonas aeruginosa PAO1. It holds 17 reactions and 21 genes.
The model file names no subsystems; reactions are grouped by the subsystem or pathway that their identifiers have in BiGG, VMH, KEGG or MetaCyc, so a group may be only a fragment of its pathway.

reaction | equation | compartment | EC | gene rule | PMID
ALATRS: Alanyl-tRNA synthetase | L-Alanine + ATP + tRNA(Ala) <-> L-Alanyl-tRNA(Ala) + AMP + Diphosphate | cytosol | 6.1.1.7 | alaS [PA0903] | -
ARGTRS: Arginyl-tRNA synthetase | L-Arginine + ATP + tRNA(Arg) -> AMP + L-Arginyl-tRNA(Arg) + Diphosphate | cytosol | 6.1.1.19 | argS [PA5051] | -
ASPTRS: Aspartyl-tRNA synthetase | L-Aspartate + ATP + tRNA(Asp) -> AMP + L-Aspartyl-tRNA(Asp) + Diphosphate | cytosol | 6.1.1.12, 6.1.1.23 | aspS [PA0963] | -
CYSTRS: Cysteinyl-tRNA synthetase | ATP + L-Cysteine + tRNA(Cys) -> AMP + L-Cysteinyl-tRNA(Cys) + Diphosphate | cytosol | 6.1.1.15, 6.1.1.16 | cysS [PA1795] | -
GLYTRS: Glycyl-tRNA synthetase | ATP + Glycine + tRNA(Gly) -> AMP + Glycyl-tRNA(Gly) + Diphosphate | cytosol | 6.1.1.14 | glyQ [PA0009] and glyS [PA0008] | -
HISTRS: Histidyl-tRNA synthetase | ATP + L-Histidine + tRNA(His) -> AMP + L-Histidyl-tRNA(His) + Diphosphate | cytosol | 6.1.1.21 | PA4939 or hisS [PA3802] | -
ILETRS: Isoleucyl-tRNA synthetase | ATP + L-Isoleucine + tRNA(Ile) -> AMP + L-Isoleucyl-tRNA(Ile) + Diphosphate | cytosol | 6.1.1.5 | ileS [PA4560] | -
LEUTRS: Leucyl-tRNA synthetase | ATP + L-Leucine + tRNA(Leu) -> AMP + L-Leucyl-tRNA(Leu) + Diphosphate | cytosol | 6.1.1.4 | leuS [PA3987] | -
LYSTRS: Lysyl-tRNA synthetase | ATP + L-Lysine + tRNA(Lys) -> AMP + L-Lysine-tRNA (Lys) + Diphosphate | cytosol | 6.1.1.6 | lysS [PA3700] | -
METTRS: Methionyl-tRNA synthetase | ATP + L-Methionine + tRNA(Met) -> AMP + L-Methionyl-tRNA (Met) + Diphosphate | cytosol | 6.1.1.10 | metG [PA3482] | -
PHETRS: Phenylalanyl-tRNA synthetase | ATP + L-Phenylalanine + tRNA(Phe) -> AMP + L-Phenylalanyl-tRNA(Phe) + Diphosphate | cytosol | 6.1.1.20 | pheS [PA2740] and pheT [PA2739] | -
PROTRS: Prolyl-tRNA synthetase | ATP + L-Proline + tRNA(Pro) -> AMP + Diphosphate + L-Prolyl-tRNA(Pro) | cytosol | 6.1.1.15 | proS [PA0956] | -
SERTRS: Seryl-tRNA synthetase | ATP + L-Serine + tRNA(Ser) -> AMP + Diphosphate + L-Seryl-tRNA(Ser) | cytosol | 6.1.1.11 | serS [PA2612] | -
THRTRS: Threonyl-tRNA synthetase | ATP + L-Threonine + tRNA(Thr) -> AMP + Diphosphate + L-Threonyl-tRNA(Thr) | cytosol | 6.1.1.3 | thrS [PA2744] | -
TRPTRS: Tryptophanyl-tRNA synthetase | ATP + tRNA(Trp) + L-Tryptophan -> AMP + Diphosphate + L-Tryptophanyl-tRNA(Trp) | cytosol | 6.1.1.2 | trpS [PA4439] | -
TYRTRS: Tyrosyl-tRNA synthetase | ATP + tRNA(Tyr) + L-Tyrosine -> AMP + Diphosphate + L-Tyrosyl-tRNA(Tyr) | cytosol | 6.1.1.1 | tyrS [PA4138] or tyrZ [PA0668] | -
VALTRS: Valyl-tRNA synthetase | ATP + tRNA(Val) + L-Valine -> AMP + Diphosphate + L-Valyl-tRNA(Val) | cytosol | 6.1.1.9 | valS [PA3834] | -